Results_151015_negative_control_0.25_iMM904_NADcorrected_1127_FTHFLm (tlawrence3/Tasmanian-Devil): Ubiquinone Biosynthesis
Organism: Saccharomyces cerevisiae S288C
5 reactions.
The model file names no subsystems; reactions are grouped by the subsystem or pathway that their identifiers have in BiGG, VMH, KEGG or MetaCyc, so a group may be only a fragment of its pathway.

reaction | equation | compartment | EC | gene rule | PMID
3  4 hydroxyphenyl  lactate formation | 3 4 Hydroxyphenyl pyruvate + H + Nicotinamide adenine dinucleotide reduced → 3 4 Hydroxyphenyl lactate + NAD+ | mitochondrion | 1.1.1.222, 1.1.1.237 | - | -
4 hydroxycinnamate formation | 3 4 Hydroxyphenyl lactate → trans 4 Hydroxycinnamate + H2O | mitochondrion | 4.2.1.- | - | -
P coumaroyl CoA formation | trans 4 Hydroxycinnamate + ATP + Coenzyme_A → AMP + p coumaroyl CoA + Diphosphate | mitochondrion | 6.2.1.12 | - | -
4 hydroxybenzoyl CoA formation | Coenzyme_A + p coumaroyl CoA + H2O + NAD+ → 4 hydroxybenoyl CoA + Acetyl_CoA + H + Nicotinamide adenine dinucleotide reduced | mitochondrion | - | - | -
4 hydroxybenzoate formation | 4 hydroxybenoyl CoA + H2O → 4_Hydroxybenzoate + Coenzyme_A + H | mitochondrion | 3.1.2.23 | - | -